v4.1.2 (Halion1/dFBA-Y.lipo): Biosynthesis of antibiotics (part 1 of 3)
Organism: Yarrowia lipolytica
279 reactions and 200 genes.

1. 2-deoxy-D-arabino-heptulosonate 7-phosphate synthetase, EC 2.5.1.54
   D-erythrose 4-phosphate + H2O + phosphoenolpyruvate -> 7-phospho-2-dehydro-3-deoxy-D-arabino-heptonic acid + phosphate  (mitochondrion)
   Genes: YALI0B20020g or YALI0C06952g

2. 2-oxo-4-methyl-3-carboxypentanoate decarboxylation, EC 2.6.1.42
   (2S)-2-isopropyl-3-oxosuccinate + H+ -> 4-methyl-2-oxopentanoate + CO2  (cytoplasm)
   Genes: YALI0F19910g
   Note: Reaction included due to orthology and bidirectional BLAST with S. cerevisiae gene, added by getModelFromHomology

3. 4-methyl-2-oxopentanoate decarboxylase, EC 4.1.1.-
   4-methyl-2-oxopentanoate + H+ -> 3-methylbutanal + CO2  (cytoplasm)
   Genes: YALI0D10131g
   Evidence: PMID 12902239
   Note: Reaction included due to bidirectional BLAST with S. cerevisiae gene, added by getModelFromHomology

4. aldehyde dehydrogenase (isoamyl alcohol, NAD), EC 1.1.1.-, 1.1.1.1, 1.1.1.284
   3-methylbutanal + H+ + NADH -> isoamylol + NAD  (cytoplasm)
   Genes: YALI0A15147g or YALI0A16379g or YALI0D25630g or YALI0E07766g or YALI0E17787g or YALI0F09603g
   Evidence: PMID 12702265
   Note: Reaction included due to orthology with S. cerevisiae gene, added by getModelFromHomology

5. leucine transaminase, EC 2.6.1.42
   2-oxoglutarate + L-leucine <-> 4-methyl-2-oxopentanoate + L-glutamate  (cytoplasm)
   Genes: YALI0F19910g
   Evidence: PMID 9748245
   Note: Reaction included due to orthology and bidirectional BLAST with S. cerevisiae gene, added by getModelFromHomology

6. 2-aminoadipate transaminase, EC 2.6.1.39, 2.6.1.57, 2.6.1.7
   2-oxoadipic acid + L-glutamate <-> 2-oxoglutarate + L-2-aminoadipate  (cytoplasm)
   Genes: YALI0E08360g or YALI0E20977g or YALI0E28787g
   Evidence: PMID 10714900, 19342587
   Note: Reaction included due to orthology and bidirectional BLAST with S. cerevisiae gene, added by getModelFromHomology

7. aspartate transaminase, EC 2.6.1.1
   2-oxoglutarate + L-aspartate <-> L-glutamate + oxaloacetate  (cytoplasm)
   Genes: YALI0B02178g or YALI0F29337g
   Evidence: PMID 1859361
   Note: Reaction included due to bidirectional BLAST with S. cerevisiae gene, added by getModelFromHomology

8. glutamate 5-kinase, EC 2.7.2.11
   ATP + L-glutamate -> ADP + L-gamma-glutamyl phosphate  (cytoplasm)
   Genes: YALI0A19206g
   Note: Reaction included due to orthology and bidirectional BLAST with S. cerevisiae gene, added by getModelFromHomology

9. glutamate-5-semialdehyde dehydrogenase, EC 1.2.1.41
   H+ + L-gamma-glutamyl phosphate + NADPH -> L-glutamic 5-semialdehyde + NADP(+) + phosphate  (cytoplasm)
   Genes: YALI0E30481g
   Note: Reaction included due to orthology and bidirectional BLAST with S. cerevisiae gene, added by getModelFromHomology

10. aldehyde dehydrogenase (acetaldehyde, NADP), EC 1.2.1.4
   acetaldehyde + H2O + NADP(+) -> acetate + 2 H+ + NADPH  (cytoplasm)
   Genes: YALI0C03025g or YALI0D07942g or YALI0E00264g or YALI0F04444g
   Evidence: PMID 15256563
   Note: Reaction included due to orthology with S. cerevisiae gene, added by getModelFromHomology

11. acetyl-CoA synthetase, EC 6.2.1.1
   acetate + ATP + CoA -> acetyl-CoA + AMP + diphosphate  (cytoplasm)
   Genes: YALI0F05962g
   Evidence: PMID 8910545
   Note: Reaction included due to bidirectional BLAST with S. cerevisiae gene, added by getModelFromHomology

12. acetyl-CoA C-acetyltransferase, EC 2.3.1.9
   2 acetyl-CoA -> acetoacetyl-CoA + CoA  (cytoplasm)
   Genes: YALI0B08536g or YALI0E11099g

13. hydroxymethylglutaryl CoA synthase, EC 2.3.3.10
   acetoacetyl-CoA + acetyl-CoA + H2O -> 3-hydroxy-3-methylglutaryl-CoA + CoA + H+  (cytoplasm)
   Genes: YALI0F30481g
   Note: Reaction included due to orthology and bidirectional BLAST with S. cerevisiae gene, added by getModelFromHomology

14. hydroxymethylglutaryl CoA reductase, EC 1.1.1.34
   3-hydroxy-3-methylglutaryl-CoA + 2 H+ + 2 NADPH -> (R)-mevalonate + CoA + 2 NADP(+)  (cytoplasm)
   Genes: YALI0E04807g
   Note: Reaction included due to orthology and bidirectional BLAST with S. cerevisiae gene, added by getModelFromHomology

15. mevalonate kinase (atp), EC 2.7.1.36
   (R)-mevalonate + ATP -> (R)-5-phosphomevalonic acid + ADP + H+  (cytoplasm)
   Genes: YALI0B16038g
   Note: Reaction included due to orthology with S. cerevisiae gene, added by getModelFromHomology

16. phosphomevalonate kinase, EC 2.7.4.2
   (R)-5-phosphomevalonic acid + ATP -> (R)-5-diphosphomevalonic acid + ADP  (cytoplasm)
   Genes: YALI0E06193g
   Note: Reaction included due to orthology and bidirectional BLAST with S. cerevisiae gene, added by getModelFromHomology

17. mevalonate pyrophoshate decarboxylase, EC 4.1.1.33
   (R)-5-diphosphomevalonic acid + ATP -> ADP + CO2 + isopentenyl diphosphate + phosphate  (cytoplasm)
   Genes: YALI0F05632g
   Note: Reaction included due to orthology and bidirectional BLAST with S. cerevisiae gene, added by getModelFromHomology

18. dimethylallyltranstransferase, EC 2.5.1.1, 2.5.1.10
   isopentenyl diphosphate + prenyl diphosphate -> diphosphate + geranyl diphosphate  (cytoplasm)
   Genes: YALI0E05753g
   Note: Reaction included due to orthology and bidirectional BLAST with S. cerevisiae gene, added by getModelFromHomology

19. geranyltranstransferase, EC 2.5.1.1, 2.5.1.10
   geranyl diphosphate + isopentenyl diphosphate -> farnesyl diphosphate + diphosphate  (cytoplasm)
   Genes: YALI0E05753g
   Note: Reaction included due to orthology and bidirectional BLAST with S. cerevisiae gene, added by getModelFromHomology

20. farnesyltranstransferase, EC 2.5.1.-, 2.5.1.1, 2.5.1.10, 2.5.1.29
   farnesyl diphosphate + isopentenyl diphosphate -> geranylgeranyl diphosphate + diphosphate  (cytoplasm)
   Genes: YALI0D17050g
   Evidence: PMID 7665600
   Note: Reaction included due to orthology and bidirectional BLAST with S. cerevisiae gene, added by getModelFromHomology

21. squalene synthase, EC 2.5.1.21
   2 farnesyl diphosphate + H+ + NADPH -> 2 diphosphate + NADP(+) + squalene  (cytoplasm)
   Genes: YALI0A10076g
   Note: Reaction included due to orthology and bidirectional BLAST with S. cerevisiae gene, added by getModelFromHomology

22. aldehyde dehydrogenase (indole-3-acetaldehyde, NADP), EC 1.2.1.4
   H2O + indol-3-ylacetaldehyde + NADP(+) -> 2 H+ + indole-3-acetate + NADPH  (cytoplasm)
   Genes: YALI0C03025g or YALI0D07942g or YALI0E00264g or YALI0F04444g
   Note: Reaction included due to orthology with S. cerevisiae gene, added by getModelFromHomology

23. C-3 sterol dehydrogenase, EC 1.1.1.170
   NADP(+) + zymosterol intermediate 1c -> CO2 + H+ + NADPH + zymosterol intermediate 2  (cytoplasm)
   Genes: YALI0C22165g
   Evidence: PMID 22194828
   Note: Reaction included due to orthology and bidirectional BLAST with S. cerevisiae gene, added by getModelFromHomology

24. C-3 sterol keto reductase (zymosterol), EC 1.1.1.270
   H+ + NADPH + zymosterol intermediate 2 -> NADP(+) + zymosterol  (cytoplasm)
   Genes: YALI0B17644g
   Note: Reaction included due to orthology and bidirectional BLAST with S. cerevisiae gene, added by getModelFromHomology

25. glucose 6-phosphate dehydrogenase, EC 1.1.1.49
   D-glucose 6-phosphate + NADP(+) -> 6-O-phosphono-D-glucono-1,5-lactone + H+ + NADPH  (cytoplasm)
   Genes: YALI0E22649g
   Evidence: PMID 2269430
   Note: Reaction included due to orthology and bidirectional BLAST with S. cerevisiae gene, added by getModelFromHomology

26. 6-phosphogluconolactonase, EC 3.1.1.31
   6-O-phosphono-D-glucono-1,5-lactone + H2O -> 6-phospho-D-gluconate + H+  (cytoplasm)
   Genes: YALI0C19085g or YALI0E11671g
   Evidence: PMID 14454532

27. phosphogluconate dehydrogenase, EC 1.1.1.44
   6-phospho-D-gluconate + NADP(+) -> CO2 + D-ribulose 5-phosphate + NADPH  (cytoplasm)
   Genes: YALI0B15598g
   Evidence: PMID 24626
   Note: Reaction included due to orthology and bidirectional BLAST with S. cerevisiae gene, added by getModelFromHomology

28. ribose-5-phosphate isomerase, EC 5.3.1.6
   D-ribulose 5-phosphate <-> ribose-5-phosphate  (cytoplasm)
   Genes: YALI0B06941g
   Evidence: PMID 9763699
   Note: Reaction included due to bidirectional BLAST with S. cerevisiae gene, added by getModelFromHomology

29. phosphopentomutase, EC 5.4.2.2, 5.4.2.7
   alpha-D-ribose 1-phosphate <-> ribose-5-phosphate  (cytoplasm)
   Genes: YALI0E02090g or YALI0E02244g
   Note: Reaction included due to orthology and bidirectional BLAST with S. cerevisiae gene, added by getModelFromHomology

30. phosphoribosylpyrophosphate synthetase, EC 2.7.6.1
   ATP + ribose-5-phosphate -> AMP + H+ + PRPP  (cytoplasm)
   Genes: (YALI0E32351g and YALI0B00836g) or (YALI0F25047g and YALI0B13552g)
   Evidence: PMID 10212224
   Note: Reaction included due to orthology and bidirectional BLAST with S. cerevisiae gene, added by getModelFromHomology, manual curated grRules

31. anthranilate phosphoribosyltransferase, EC 2.4.2.18
   anthranilate + PRPP -> diphosphate + N-(5-phospho-beta-D-ribosyl)anthranilate  (cytoplasm)
   Genes: YALI0D27170g
   Note: Reaction included due to orthology and bidirectional BLAST with S. cerevisiae gene, added by getModelFromHomology

32. phosphoribosylanthranilate isomerase, EC 5.3.1.24
   N-(5-phospho-beta-D-ribosyl)anthranilate -> 1-(2-carboxyphenylamino)-1-deoxy-D-ribulose 5-phosphate  (cytoplasm)
   Genes: YALI0B07667g
   Evidence: PMID 348687
   Note: Reaction included due to bidirectional BLAST with S. cerevisiae gene, added by getModelFromHomology

33. indole-3-glycerol-phosphate synthase, EC 4.1.1.48, 4.1.3.27
   1-(2-carboxyphenylamino)-1-deoxy-D-ribulose 5-phosphate + H+ -> 1-C-(indol-3-yl)glycerol 3-phosphate + CO2 + H2O  (cytoplasm)
   Genes: YALI0D11110g
   Evidence: PMID 6323449
   Note: Reaction included due to orthology and bidirectional BLAST with S. cerevisiae gene, added by getModelFromHomology

34. tryptophan synthase (indoleglycerol phosphate), EC 4.2.1.20
   1-C-(indol-3-yl)glycerol 3-phosphate + L-serine -> glyceraldehyde 3-phosphate + H2O + L-tryptophan  (cytoplasm)
   Genes: YALI0F24893g
   Evidence: PMID 6342605
   Note: Reaction included due to orthology and bidirectional BLAST with S. cerevisiae gene, added by getModelFromHomology

35. fructose-bisphosphate aldolase, EC 4.1.2.13
   D-fructose 1,6-bisphosphate <-> dihydroxyacetone phosphate + glyceraldehyde 3-phosphate  (cytoplasm)
   Genes: YALI0E26004g
   Evidence: PMID 8435847
   Note: Reaction included due to orthology and bidirectional BLAST with S. cerevisiae gene, added by getModelFromHomology

36. D-fructose 1-phosphate D-glyceraldehyde-3-phosphate-lyase, EC 4.1.2.13
   D-fructose 1-phosphate <-> D-glyceraldehyde + dihydroxyacetone phosphate  (cytoplasm)
   Genes: YALI0E26004g
   Note: Reaction included due to orthology and bidirectional BLAST with S. cerevisiae gene, added by getModelFromHomology

37. sedoheptulose 1,7-bisphosphate D-glyceraldehyde-3-phosphate-lyase, EC 4.1.2.13
   sedoheptulose 1,7-bisphosphate <-> D-erythrose 4-phosphate + dihydroxyacetone phosphate  (cytoplasm)
   Genes: YALI0E26004g
   Note: Reaction included due to orthology and bidirectional BLAST with S. cerevisiae gene, added by getModelFromHomology

38. 3-deoxy-D-arabino-heptulosonate 7-phosphate synthetase, EC 2.5.1.54
   D-erythrose 4-phosphate + H2O + phosphoenolpyruvate -> 7-phospho-2-dehydro-3-deoxy-D-arabino-heptonic acid + phosphate  (cytoplasm)
   Genes: YALI0B20020g or YALI0C06952g
   Evidence: PMID 2880280
   Note: Reaction included due to orthology and bidirectional BLAST with S. cerevisiae gene, added by getModelFromHomology

39. 3-dehydroquinate synthase, EC 1.1.1.25, 2.5.1.19, 2.7.1.71, 4.2.1.10, 4.2.3.4
   7-phospho-2-dehydro-3-deoxy-D-arabino-heptonic acid -> 3-dehydroquinate + phosphate  (cytoplasm)
   Genes: YALI0F12639g
   Evidence: PMID 6355828
   Note: Reaction included due to orthology and bidirectional BLAST with S. cerevisiae gene, added by getModelFromHomology

40. 3-dehydroquinate dehydratase, EC 1.1.1.25, 2.5.1.19, 2.7.1.71, 4.2.1.10, 4.2.3.4
   3-dehydroquinate -> 3-dehydroshikimate + H2O  (cytoplasm)
   Genes: YALI0F12639g
   Note: Reaction included due to orthology and bidirectional BLAST with S. cerevisiae gene, added by getModelFromHomology

41. shikimate dehydrogenase, EC 1.1.1.25, 2.5.1.19, 2.7.1.71, 4.2.1.10, 4.2.3.4
   3-dehydroshikimate + H+ + NADPH -> NADP(+) + shikimate  (cytoplasm)
   Genes: YALI0F12639g
   Evidence: PMID 6355828
   Note: Reaction included due to orthology and bidirectional BLAST with S. cerevisiae gene, added by getModelFromHomology

42. isocitrate dehydrogenase (NADP), EC 1.1.1.42
   isocitrate + NADP(+) -> 2-oxoglutarate + CO2 + NADPH  (cytoplasm)
   Genes: YALI0F04095g
   Evidence: PMID 9175438
   Note: Reaction included due to orthology and bidirectional BLAST with S. cerevisiae gene, added by getModelFromHomology

43. glutamate synthase (NADH2), EC 1.4.1.14
   2-oxoglutarate + H+ + L-glutamine + NADH -> 2 L-glutamate + NAD  (cytoplasm)
   Genes: YALI0B19998g
   Evidence: PMID 9657994
   Note: Reaction included due to orthology and bidirectional BLAST with S. cerevisiae gene, added by getModelFromHomology

44. histidinol-phosphate transaminase, EC 2.6.1.9
   3-(imidazol-4-yl)-2-oxopropyl dihydrogen phosphate + L-glutamate -> 2-oxoglutarate + L-histidinol phosphate  (cytoplasm)
   Genes: YALI0E01254g
   Note: Reaction included due to orthology and bidirectional BLAST with S. cerevisiae gene, added by getModelFromHomology

45. isoleucine transaminase, EC 2.6.1.42
   2-oxoglutarate + L-isoleucine <-> (S)-3-methyl-2-oxopentanoate + L-glutamate  (cytoplasm)
   Genes: YALI0F19910g
   Evidence: PMID 8798704
   Note: Reaction included due to orthology and bidirectional BLAST with S. cerevisiae gene, added by getModelFromHomology

46. 3-methyl-2-oxopentanoate decarboxylase, EC 4.1.1.-, 4.1.1.1, 4.1.1.43, 4.1.1.74
   (S)-3-methyl-2-oxopentanoate + H+ -> 2-methylbutanal + CO2  (cytoplasm)
   Genes: YALI0D06930g or YALI0D10131g
   Evidence: PMID 12902239

47. aldehyde dehydrogenase (2-methylbutanol, NAD), EC 1.1.1.-, 1.1.1.1, 1.1.1.284
   2-methylbutanal + H+ + NADH -> 2-methylbutanol + NAD  (cytoplasm)
   Genes: YALI0A15147g or YALI0A16379g or YALI0D25630g or YALI0E07766g or YALI0E17787g or YALI0F09603g
   Evidence: PMID 12702265
   Note: Reaction included due to orthology with S. cerevisiae gene, added by getModelFromHomology

48. aldehyde dehydrogenase (2-methylbutanol, NADP), EC 1.1.1.-, 1.1.1.2
   2-methylbutanal + H+ + NADPH -> 2-methylbutanol + NADP(+)  (cytoplasm)
   Genes: YALI0A15906g or YALI0B07117g or YALI0B21780g or YALI0C09119g or YALI0C13508g or YALI0D04092g or YALI0E18348g or YALI0F06974g or YALI0F18590g
   Evidence: PMID 12210903, 12423374
   Note: Reaction included due to bidirectional BLAST with S. cerevisiae gene, added by getModelFromHomology

49. prephenate dehydrogenase (NADP), EC 1.3.1.13
   NADP(+) + prephenate -> 3-(4-hydroxyphenyl)pyruvate + CO2 + NADPH  (cytoplasm)
   Genes: YALI0F17644g
   Evidence: PMID 2697638
   Note: Reaction included due to orthology and bidirectional BLAST with S. cerevisiae gene, added by getModelFromHomology

50. tyrosine transaminase, EC 2.6.1.39, 2.6.1.57
   3-(4-hydroxyphenyl)pyruvate + L-glutamate <-> 2-oxoglutarate + L-tyrosine  (cytoplasm)
   Genes: YALI0E20977g
   Evidence: PMID 9491082, 9491083
   Note: Reaction included due to orthology and bidirectional BLAST with S. cerevisiae gene, added by getModelFromHomology

51. L-erythro-4-hydroxyglutamate:2-oxoglutarate aminotransferase, EC 2.6.1.1
   2-oxoglutarate + erythro-4-hydroxy-L-glutamic acid -> L-glutamate + 4-hydroxy-2-oxoglutarate  (cytoplasm)
   Genes: YALI0B02178g or YALI0F29337g
   Note: Reaction included due to bidirectional BLAST with S. cerevisiae gene, added by getModelFromHomology

52. phenylalanine transaminase, EC 2.6.1.39, 2.6.1.57
   2-oxoglutarate + L-phenylalanine <-> keto-phenylpyruvate + L-glutamate  (cytoplasm)
   Genes: YALI0E20977g
   Evidence: PMID 9491082, 9491083
   Note: Reaction included due to orthology and bidirectional BLAST with S. cerevisiae gene, added by getModelFromHomology

53. phenylalanine transaminase, EC 2.6.1.57, 2.6.1.7
   L-phenylalanine + pyruvate <-> keto-phenylpyruvate + L-alanine  (cytoplasm)
   Genes: YALI0C05258g
   Evidence: PMID 9491082, 9491083
   Note: Reaction included due to orthology with S. cerevisiae gene, added by getModelFromHomology

54. tryptophan transaminase, EC 2.6.1.57, 2.6.1.7
   keto-phenylpyruvate + L-tryptophan -> indole-3-pyruvate + L-phenylalanine  (cytoplasm)
   Genes: YALI0C05258g
   Evidence: PMID 9491082, 9491083
   Note: Reaction included due to orthology with S. cerevisiae gene, added by getModelFromHomology

55. indole-3-pyruvate decarboxylase, EC 4.1.1.-, 4.1.1.1, 4.1.1.43, 4.1.1.74
   H+ + indole-3-pyruvate -> CO2 + indol-3-ylacetaldehyde  (cytoplasm)
   Genes: YALI0D06930g or YALI0D10131g
   Evidence: PMID 12902239

56. aldehyde dehydrogenase (tryptophol, NAD), EC 1.1.1.-, 1.1.1.1, 1.1.1.284
   H+ + indol-3-ylacetaldehyde + NADH -> NAD + tryptophol  (cytoplasm)
   Genes: YALI0A15147g or YALI0A16379g or YALI0D25630g or YALI0E07766g or YALI0E17787g or YALI0F09603g
   Evidence: PMID 12702265
   Note: Reaction included due to orthology with S. cerevisiae gene, added by getModelFromHomology

57. alanine glyoxylate aminotransferase, EC 2.6.1.44
   glyoxylate + L-alanine -> L-glycine + pyruvate  (cytoplasm)
   Genes: YALI0E16643g
   Note: Reaction included due to bidirectional BLAST with S. cerevisiae gene, added by getModelFromHomology

58. glycine hydroxymethyltransferase, EC 2.1.2.1
   L-serine + THF <-> 5,10-methylenetetrahydrofolate + H2O + L-glycine  (cytoplasm)
   Genes: YALI0D22484g or YALI0E16346g
   Evidence: PMID 8852837

59. phosphoribosylglycinamidine synthetase, EC 6.3.3.1, 6.3.4.13
   5-phosphoribosylamine + ATP + L-glycine -> 5-phospho-ribosyl-glycineamide + ADP + H+ + phosphate  (cytoplasm)
   Genes: YALI0F21010g
   Note: Reaction included due to orthology and bidirectional BLAST with S. cerevisiae gene, added by getModelFromHomology

60. glycinamide ribotide transformylase, EC 2.1.2.2
   10-formyl-THF + 5-phospho-ribosyl-glycineamide -> 5'-phosphoribosyl-N-formylglycineamide + H+ + THF  (cytoplasm)
   Genes: YALI0D03069g
   Note: Reaction included due to orthology and bidirectional BLAST with S. cerevisiae gene, added by getModelFromHomology

61. 5'-phosphoribosylformyl glycinamidine synthetase, EC 6.3.5.3
   5'-phosphoribosyl-N-formylglycineamide + ATP + H2O + L-glutamine -> 5'-phosphoribosyl-N-formylglycineamidine + ADP + H+ + L-glutamate + phosphate  (cytoplasm)
   Genes: YALI0F30019g
   Note: Reaction included due to orthology and bidirectional BLAST with S. cerevisiae gene, added by getModelFromHomology

62. phopshoribosylaminoimidazole synthetase, EC 6.3.3.1, 6.3.4.13
   5'-phosphoribosyl-N-formylglycineamidine + ATP -> 5'-phosphoribosyl-5-aminoimidazole + ADP + 2 H+ + phosphate  (cytoplasm)
   Genes: YALI0F21010g
   Note: Reaction included due to orthology and bidirectional BLAST with S. cerevisiae gene, added by getModelFromHomology

63. phosphoserine transaminase, EC 2.6.1.52
   3-phospho-hydroxypyruvate + L-glutamate -> 2-oxoglutarate + 3-phospho-serine  (cytoplasm)
   Genes: YALI0F06468g
   Evidence: PMID 8017107
   Note: Reaction included due to orthology and bidirectional BLAST with S. cerevisiae gene, added by getModelFromHomology

64. ornithine transaminase, EC 2.6.1.13
   2-oxoglutarate + ornithine -> L-glutamate + L-glutamic 5-semialdehyde  (cytoplasm)
   Genes: YALI0C04433g
   Note: Reaction included due to orthology and bidirectional BLAST with S. cerevisiae gene, added by getModelFromHomology

65. saccharopine dehydrogenase (NADP, L-glutamate forming), EC 1.5.1.10
   H+ + L-allysine + L-glutamate + NADPH -> H2O + L-saccharopine + NADP(+)  (cytoplasm)
   Genes: YALI0D22891g
   Evidence: PMID 3123231
   Note: Reaction included due to orthology and bidirectional BLAST with S. cerevisiae gene, added by getModelFromHomology

66. saccharopine dehydrogenase (NAD, L-lysine forming), EC 1.5.1.7
   H2O + L-saccharopine + NAD -> 2-oxoglutarate + H+ + L-lysine + NADH  (cytoplasm)
   Genes: YALI0B15444g
   Evidence: PMID 3928261
   Note: Reaction included due to orthology and bidirectional BLAST with S. cerevisiae gene, added by getModelFromHomology

67. tryptophan transaminase, EC 2.6.1.39, 2.6.1.57
   2-oxoglutarate + L-tryptophan -> indole-3-pyruvate + L-glutamate  (cytoplasm)
   Genes: YALI0E20977g
   Evidence: PMID 9491082, 9491083
   Note: Reaction included due to orthology and bidirectional BLAST with S. cerevisiae gene, added by getModelFromHomology

68. valine transaminase, EC 2.6.1.42
   2-oxoglutarate + L-valine <-> 3-methyl-2-oxobutanoate + L-glutamate  (cytoplasm)
   Genes: YALI0F19910g
   Evidence: PMID 9748245
   Note: Reaction included due to orthology and bidirectional BLAST with S. cerevisiae gene, added by getModelFromHomology

69. 3-methyl-2-oxobutanoate decarboxylase, EC 4.1.1.-, 4.1.1.1, 4.1.1.43, 4.1.1.74
   3-methyl-2-oxobutanoate + H+ -> CO2 + isobutyraldehyde  (cytoplasm)
   Genes: YALI0D06930g or YALI0D10131g
   Evidence: PMID 12902239

70. aldehyde dehydrogenase (isobutyl alcohol, NAD), EC 1.1.1.-, 1.1.1.1, 1.1.1.284
   H+ + isobutyraldehyde + NADH -> isobutanol + NAD  (cytoplasm)
   Genes: YALI0A15147g or YALI0A16379g or YALI0D25630g or YALI0E07766g or YALI0E17787g or YALI0F09603g
   Evidence: PMID 12702265
   Note: Reaction included due to orthology with S. cerevisiae gene, added by getModelFromHomology

71. phosphoserine phosphatase (L-serine), EC 3.1.3.3
   3-phospho-serine + H2O -> L-serine + phosphate  (cytoplasm)
   Genes: YALI0B20438g
   Evidence: PMID 1326413
   Note: Reaction included due to orthology and bidirectional BLAST with S. cerevisiae gene, added by getModelFromHomology

72. cystathionine beta-synthase, EC 4.2.1.22
   L-homocysteine + L-serine -> H2O + L-cystathionine  (cytoplasm)
   Genes: YALI0E09108g
   Evidence: PMID 10766767
   Note: Reaction included due to orthology and bidirectional BLAST with S. cerevisiae gene, added by getModelFromHomology

73. cystathionine g-lyase, EC 4.4.1.1
   H2O + L-cystathionine -> 2-oxobutanoate + ammonium + L-cysteine  (cytoplasm)
   Genes: YALI0D00605g or YALI0F05874g
   Evidence: PMID 1577698

74. cystathionine gamma-synthase, EC 2.5.1.48
   L-cysteine + O-acetyl-L-homoserine -> acetate + H+ + L-cystathionine  (cytoplasm)
   Genes: YALI0D17402g
   Evidence: PMID 10821189
   Note: Reaction included due to orthology and bidirectional BLAST with S. cerevisiae gene, added by getModelFromHomology

75. O-succinylhomoserine lyase (L-cysteine), EC 4.4.1.1
   L-cysteine + O-succinyl-L-homoserine <-> H+ + L-cystathionine + succinate  (cytoplasm)
   Genes: YALI0D00605g or YALI0F05874g
   Evidence: PMID 8511969

76. L-serine deaminase, EC 4.3.1.17, 4.3.1.19
   L-serine -> ammonium + pyruvate  (cytoplasm)
   Genes: YALI0E10307g
   Evidence: PMID 2194168
   Note: Reaction included due to bidirectional BLAST with S. cerevisiae gene, added by getModelFromHomology

77. pyruvate decarboxylase, EC 4.1.1.-, 4.1.1.1, 4.1.1.43, 4.1.1.74
   H+ + pyruvate -> acetaldehyde + CO2  (cytoplasm)
   Genes: YALI0D06930g or YALI0D10131g

78. acetaldehyde condensation, EC 4.1.1.-, 4.1.1.1, 4.1.1.43, 4.1.1.74
   2 acetaldehyde -> (R)-acetoin  (cytoplasm)
   Genes: YALI0D06930g or YALI0D10131g
   Evidence: PMID 12902239

79. pyruvate decarboxylase (acetoin-forming), EC 4.1.1.-, 4.1.1.1, 4.1.1.43, 4.1.1.74
   acetaldehyde + H+ + pyruvate -> (R)-acetoin + CO2  (cytoplasm)
   Genes: YALI0D06930g or YALI0D10131g
   Evidence: PMID 12902239

80. alcohol dehydrogenase, (acetaldehyde to ethanol), EC 1.1.1.1
   acetaldehyde + H+ + NADH -> ethanol + NAD  (cytoplasm)
   Genes: YALI0A15147g or YALI0A16379g or YALI0D25630g or YALI0E07766g or YALI0E17787g
   Evidence: PMID 12499363

81. alcohol dehydrogenase (ethanol to acetaldehyde), EC 1.1.1.1
   ethanol + NAD -> acetaldehyde + H+ + NADH  (cytoplasm)
   Genes: YALI0A15147g or YALI0A16379g or YALI0D25630g or YALI0E07766g or YALI0E17787g
   Evidence: PMID 12702265
   Note: Reaction included due to orthology with S. cerevisiae gene, added by getModelFromHomology

82. tyrosine transaminase, EC 2.6.1.57, 2.6.1.7
   3-(4-hydroxyphenyl)pyruvate + L-alanine <-> L-tyrosine + pyruvate  (cytoplasm)
   Genes: YALI0C05258g
   Evidence: PMID 9491082, 9491083
   Note: Reaction included due to orthology with S. cerevisiae gene, added by getModelFromHomology

83. phosphoribosylaminoimidazolecarboxamide formyltransferase, EC 2.1.2.3, 3.5.4.10
   10-formyl-THF + AICAR <-> phosphoribosyl-formamido-carboxamide + THF  (cytoplasm)
   Genes: YALI0D24409g
   Note: Reaction included due to orthology and bidirectional BLAST with S. cerevisiae gene, added by getModelFromHomology

84. inosine monophosphate cyclohydrolase, EC 2.1.2.3, 3.5.4.10
   phosphoribosyl-formamido-carboxamide <-> H2O + IMP  (cytoplasm)
   Genes: YALI0D24409g
   Note: Reaction included due to orthology and bidirectional BLAST with S. cerevisiae gene, added by getModelFromHomology

85. shikimate kinase, EC 1.1.1.25, 2.5.1.19, 2.7.1.71, 4.2.1.10, 4.2.3.4
   ATP + shikimate -> 3-phosphoshikimic acid + ADP + H+  (cytoplasm)
   Genes: YALI0F12639g
   Evidence: PMID 6355828
   Note: Reaction included due to orthology and bidirectional BLAST with S. cerevisiae gene, added by getModelFromHomology

86. 3-phosphoshikimate 1-carboxyvinyltransferase, EC 1.1.1.25, 2.5.1.19, 2.7.1.71, 4.2.1.10, 4.2.3.4
   3-phosphoshikimic acid + phosphoenolpyruvate -> 5-O-(1-carboxyvinyl)-3-phosphoshikimic acid + phosphate  (cytoplasm)
   Genes: YALI0F12639g
   Evidence: PMID 6355828
   Note: Reaction included due to orthology and bidirectional BLAST with S. cerevisiae gene, added by getModelFromHomology

87. chorismate synthase, EC 4.2.3.5
   5-O-(1-carboxyvinyl)-3-phosphoshikimic acid -> chorismate + phosphate  (cytoplasm)
   Genes: YALI0D17930g
   Evidence: PMID 8971708
   Note: Reaction included due to orthology and bidirectional BLAST with S. cerevisiae gene, added by getModelFromHomology

88. anthranilate synthase, EC 4.1.3.27
   chorismate + L-glutamine -> anthranilate + H+ + L-glutamate + pyruvate  (cytoplasm)
   Genes: YALI0E14751g and YALI0D11110g
   Evidence: PMID 8001582
   Note: Reaction included due to orthology and bidirectional BLAST with S. cerevisiae gene, added by getModelFromHomology

89. chorismate mutase, EC 5.4.99.5
   chorismate -> prephenate  (cytoplasm)
   Genes: YALI0E17479g
   Evidence: PMID 3027508
   Note: Reaction included due to orthology and bidirectional BLAST with S. cerevisiae gene, added by getModelFromHomology

90. prephenate dehydratase, EC 4.2.1.51
   H+ + prephenate -> CO2 + H2O + keto-phenylpyruvate  (cytoplasm)
   Genes: YALI0B17336g
   Evidence: PMID 7502583
   Note: Reaction included due to orthology with S. cerevisiae gene, added by getModelFromHomology

91. transaldolase, EC 2.2.1.2
   glyceraldehyde 3-phosphate + sedoheptulose 7-phosphate <-> D-erythrose 4-phosphate + D-fructose 6-phosphate  (cytoplasm)
   Genes: YALI0F15587g
   Evidence: PMID 8300619
   Note: Reaction included due to orthology and bidirectional BLAST with S. cerevisiae gene, added by getModelFromHomology

92. transketolase 2, EC 2.2.1.1
   D-erythrose 4-phosphate + D-xylulose 5-phosphate <-> D-fructose 6-phosphate + glyceraldehyde 3-phosphate  (cytoplasm)
   Genes: YALI0E06479g
   Note: Reaction included due to orthology and bidirectional BLAST with S. cerevisiae gene, added by getModelFromHomology